AGORA 1.03 Eubacterium hallii L2-7: Tyrosine metabolism
Organism: Eubacterium hallii L2-7
3 reactions and 8 genes.

- NAD+ + Prephenate → 3-(4-hydroxyphenyl)pyruvate + CO2 + NADH in the cytosol. prephenate dehydrogenase (EC 1.3.1.12), encoded by g.1364.peg.1285.
- 2-Oxoglutarate + L-tyrosine ⇌ 3-(4-hydroxyphenyl)pyruvate + L-glutamate(1-) in the cytosol. Tyrosine Transaminase (EC 2.6.1.1, 2.6.1.5, 2.6.1.57), encoded by (g.1364.peg.2151 or g.1364.peg.885 or g.1364.peg.516 or g.1364.peg.1651 or g.1364.peg.2193 or g.1364.peg.365) or (g.1364.peg.2151 or g.1364.peg.885) or (unknown gene and g.1364.peg.410).
- NADP+ + Prephenate → 3-(4-hydroxyphenyl)pyruvate + CO2 + NADPH in the cytosol. PrephenateNADP+ oxidoreductase(decarboxylating) (EC 1.3.1.13), encoded by g.1364.peg.1285.